Model Exported from COBRA Toolbox (emilpaulitz/PCM): Lightreactions (part 21 of 60)
Organism: an organism or community that the file does not name
1530 reactions and 107 genes.

627. photosystem II, EC 1.10.3.9
   2 H2O, water [chloroplast] + 4 H+, proton [chloroplast] + 4 Photon [chloroplast] + 2 Plastoquinone-9 [chloroplast] + 0.00847227 prot_G00279 [chloroplast] + 0.0043989 prot_G00287 [chloroplast] + 0.00585607 prot_G00307 [chloroplast] + 0.00411388 prot_G00566 [chloroplast] + 0.00354605 prot_G00567 [chloroplast] + 0.00863284 prot_G00585 [chloroplast] + 0.00334461 prot_G00915 [chloroplast] + 0.00747528 prot_G01159 [chloroplast] + 0.0106272 prot_G01304 [chloroplast] + 0.0170967 prot_G01589 [chloroplast] + 0.0118793 prot_G01643 [chloroplast] + 0.00340117 prot_G01676 [chloroplast] + 0.00884852 prot_G01678 [chloroplast] + 0.0266649 prot_G01705 [chloroplast] + 0.00342562 prot_P56779 [chloroplast] + 0.00150243 prot_P56781 [chloroplast] + 0.0025454 prot_P56782 [chloroplast] + 0.00239724 prot_P56790 [chloroplast] + 0.00163125 prot_P60129 [chloroplast] + 0.00139477 prot_P61839 [chloroplast] + 0.00161446 prot_P62095 [chloroplast] + 0.00152104 prot_P62100 [chloroplast] + 0.00138054 prot_P62109 [chloroplast] + 0.00172321 prot_P62113 [chloroplast] -> O2, oxygen [chloroplast] + 4 H+, proton [thylakoidLumen] + 2 Plastoquinol-9 [chloroplast]
   Genes: ATTaz_0_CG10250 and ATTaz_0_CG10360 and ATTaz_0_CG10700 and ATTaz_0_CG10860 and ATTaz_0_CG11200 and ATTaz_0_1G42060 and ATTaz_0_1G59500 and ATTaz_0_1G70150 and ATTaz_0_2G13910 and ATTaz_0_2G29660 and ATTaz_0_2G29860 and ATTaz_0_3G30370 and ATTaz_0_4G14310 and ATTaz_0_5G64940 and AtCg00070 and AtCg00080 and AtCg00220 and AtCg00300 and AtCg00550 and AtCg00560 and AtCg00570 and AtCg00580 and AtCg00690 and AtCg00700

628. photosystem II, EC 1.10.3.9
   2 H2O, water [chloroplast] + 4 H+, proton [chloroplast] + 4 Photon [chloroplast] + 2 Plastoquinone-9 [chloroplast] + 0.00847227 prot_G00279 [chloroplast] + 0.0043989 prot_G00287 [chloroplast] + 0.00585607 prot_G00307 [chloroplast] + 0.00411388 prot_G00566 [chloroplast] + 0.00354605 prot_G00567 [chloroplast] + 0.00863284 prot_G00585 [chloroplast] + 0.00334461 prot_G00915 [chloroplast] + 0.00747528 prot_G01159 [chloroplast] + 0.0106272 prot_G01304 [chloroplast] + 0.00340117 prot_G01624 [chloroplast] + 0.0118793 prot_G01643 [chloroplast] + 0.00884852 prot_G01678 [chloroplast] + 0.0266649 prot_G01705 [chloroplast] + 0.0170967 prot_G01706 [chloroplast] + 0.00342562 prot_P56779 [chloroplast] + 0.00150243 prot_P56781 [chloroplast] + 0.0025454 prot_P56782 [chloroplast] + 0.00239724 prot_P56790 [chloroplast] + 0.00163125 prot_P60129 [chloroplast] + 0.00139477 prot_P61839 [chloroplast] + 0.00161446 prot_P62095 [chloroplast] + 0.00152104 prot_P62100 [chloroplast] + 0.00138054 prot_P62109 [chloroplast] + 0.00172321 prot_P62113 [chloroplast] -> O2, oxygen [chloroplast] + 4 H+, proton [thylakoidLumen] + 2 Plastoquinol-9 [chloroplast]
   Genes: ATTaz_0_CG10250 and ATTaz_0_CG10360 and ATTaz_0_CG10570 and ATTaz_0_CG10990 and ATTaz_0_CG11200 and ATTaz_0_1G42060 and ATTaz_0_1G59500 and ATTaz_0_1G70150 and ATTaz_0_2G13910 and ATTaz_0_2G29660 and ATTaz_0_2G29860 and ATTaz_0_3G30370 and ATTaz_0_4G14310 and ATTaz_0_5G64940 and AtCg00070 and AtCg00080 and AtCg00220 and AtCg00300 and AtCg00550 and AtCg00560 and AtCg00570 and AtCg00580 and AtCg00690 and AtCg00700

629. photosystem II, EC 1.10.3.9
   2 H2O, water [chloroplast] + 4 H+, proton [chloroplast] + 4 Photon [chloroplast] + 2 Plastoquinone-9 [chloroplast] + 0.00847227 prot_G00279 [chloroplast] + 0.0043989 prot_G00287 [chloroplast] + 0.00585607 prot_G00307 [chloroplast] + 0.00411388 prot_G00566 [chloroplast] + 0.00354605 prot_G00567 [chloroplast] + 0.00863284 prot_G00585 [chloroplast] + 0.00334461 prot_G00915 [chloroplast] + 0.00747528 prot_G01159 [chloroplast] + 0.0106272 prot_G01304 [chloroplast] + 0.0170967 prot_G01597 [chloroplast] + 0.0118793 prot_G01643 [chloroplast] + 0.00884852 prot_G01678 [chloroplast] + 0.00340117 prot_G01683 [chloroplast] + 0.0266649 prot_G01705 [chloroplast] + 0.00342562 prot_P56779 [chloroplast] + 0.00150243 prot_P56781 [chloroplast] + 0.0025454 prot_P56782 [chloroplast] + 0.00239724 prot_P56790 [chloroplast] + 0.00163125 prot_P60129 [chloroplast] + 0.00139477 prot_P61839 [chloroplast] + 0.00161446 prot_P62095 [chloroplast] + 0.00152104 prot_P62100 [chloroplast] + 0.00138054 prot_P62109 [chloroplast] + 0.00172321 prot_P62113 [chloroplast] -> O2, oxygen [chloroplast] + 4 H+, proton [thylakoidLumen] + 2 Plastoquinol-9 [chloroplast]
   Genes: ATTaz_0_CG10250 and ATTaz_0_CG10360 and ATTaz_0_CG10560 and ATTaz_0_CG11000 and ATTaz_0_CG11200 and ATTaz_0_1G42060 and ATTaz_0_1G59500 and ATTaz_0_1G70150 and ATTaz_0_2G13910 and ATTaz_0_2G29660 and ATTaz_0_2G29860 and ATTaz_0_3G30370 and ATTaz_0_4G14310 and ATTaz_0_5G64940 and AtCg00070 and AtCg00080 and AtCg00220 and AtCg00300 and AtCg00550 and AtCg00560 and AtCg00570 and AtCg00580 and AtCg00690 and AtCg00700

630. photosystem II, EC 1.10.3.9
   2 H2O, water [chloroplast] + 4 H+, proton [chloroplast] + 4 Photon [chloroplast] + 2 Plastoquinone-9 [chloroplast] + 0.00847227 prot_G00279 [chloroplast] + 0.0043989 prot_G00287 [chloroplast] + 0.00585607 prot_G00307 [chloroplast] + 0.00411388 prot_G00566 [chloroplast] + 0.00354605 prot_G00567 [chloroplast] + 0.00863284 prot_G00585 [chloroplast] + 0.00334461 prot_G00915 [chloroplast] + 0.00747528 prot_G01159 [chloroplast] + 0.0106272 prot_G01304 [chloroplast] + 0.0170967 prot_G01604 [chloroplast] + 0.00340117 prot_G01624 [chloroplast] + 0.0118793 prot_G01643 [chloroplast] + 0.0266649 prot_G01705 [chloroplast] + 0.0114665 prot_G01724 [chloroplast] + 0.00342562 prot_P56779 [chloroplast] + 0.00150243 prot_P56781 [chloroplast] + 0.0025454 prot_P56782 [chloroplast] + 0.00239724 prot_P56790 [chloroplast] + 0.00163125 prot_P60129 [chloroplast] + 0.00139477 prot_P61839 [chloroplast] + 0.00161446 prot_P62095 [chloroplast] + 0.00152104 prot_P62100 [chloroplast] + 0.00138054 prot_P62109 [chloroplast] + 0.00172321 prot_P62113 [chloroplast] -> O2, oxygen [chloroplast] + 4 H+, proton [thylakoidLumen] + 2 Plastoquinol-9 [chloroplast]
   Genes: ATTaz_0_CG10310 and ATTaz_0_CG10360 and ATTaz_0_CG10570 and ATTaz_0_CG10850 and ATTaz_0_CG11200 and ATTaz_0_1G42060 and ATTaz_0_1G59500 and ATTaz_0_1G70150 and ATTaz_0_2G13910 and ATTaz_0_2G29660 and ATTaz_0_2G29860 and ATTaz_0_3G30370 and ATTaz_0_4G14310 and ATTaz_0_5G64940 and AtCg00070 and AtCg00080 and AtCg00220 and AtCg00300 and AtCg00550 and AtCg00560 and AtCg00570 and AtCg00580 and AtCg00690 and AtCg00700

631. photosystem II, EC 1.10.3.9
   2 H2O, water [chloroplast] + 4 H+, proton [chloroplast] + 4 Photon [chloroplast] + 2 Plastoquinone-9 [chloroplast] + 0.00847227 prot_G00279 [chloroplast] + 0.0043989 prot_G00287 [chloroplast] + 0.00585607 prot_G00307 [chloroplast] + 0.00411388 prot_G00566 [chloroplast] + 0.00354605 prot_G00567 [chloroplast] + 0.00863284 prot_G00585 [chloroplast] + 0.00334461 prot_G00915 [chloroplast] + 0.00747528 prot_G01159 [chloroplast] + 0.0106272 prot_G01304 [chloroplast] + 0.0170967 prot_G01597 [chloroplast] + 0.0118793 prot_G01643 [chloroplast] + 0.00340117 prot_G01676 [chloroplast] + 0.0266649 prot_G01705 [chloroplast] + 0.0114665 prot_G01724 [chloroplast] + 0.00342562 prot_P56779 [chloroplast] + 0.00150243 prot_P56781 [chloroplast] + 0.0025454 prot_P56782 [chloroplast] + 0.00239724 prot_P56790 [chloroplast] + 0.00163125 prot_P60129 [chloroplast] + 0.00139477 prot_P61839 [chloroplast] + 0.00161446 prot_P62095 [chloroplast] + 0.00152104 prot_P62100 [chloroplast] + 0.00138054 prot_P62109 [chloroplast] + 0.00172321 prot_P62113 [chloroplast] -> O2, oxygen [chloroplast] + 4 H+, proton [thylakoidLumen] + 2 Plastoquinol-9 [chloroplast]
   Genes: ATTaz_0_CG10310 and ATTaz_0_CG10360 and ATTaz_0_CG10560 and ATTaz_0_CG10860 and ATTaz_0_CG11200 and ATTaz_0_1G42060 and ATTaz_0_1G59500 and ATTaz_0_1G70150 and ATTaz_0_2G13910 and ATTaz_0_2G29660 and ATTaz_0_2G29860 and ATTaz_0_3G30370 and ATTaz_0_4G14310 and ATTaz_0_5G64940 and AtCg00070 and AtCg00080 and AtCg00220 and AtCg00300 and AtCg00550 and AtCg00560 and AtCg00570 and AtCg00580 and AtCg00690 and AtCg00700

632. photosystem II, EC 1.10.3.9
   2 H2O, water [chloroplast] + 4 H+, proton [chloroplast] + 4 Photon [chloroplast] + 2 Plastoquinone-9 [chloroplast] + 0.00847227 prot_G00279 [chloroplast] + 0.0043989 prot_G00287 [chloroplast] + 0.00585607 prot_G00307 [chloroplast] + 0.00411388 prot_G00566 [chloroplast] + 0.00354605 prot_G00567 [chloroplast] + 0.00863284 prot_G00585 [chloroplast] + 0.00334461 prot_G00915 [chloroplast] + 0.00721216 prot_G01119 [chloroplast] + 0.0106272 prot_G01304 [chloroplast] + 0.00340117 prot_G01583 [chloroplast] + 0.0170967 prot_G01597 [chloroplast] + 0.0118793 prot_G01643 [chloroplast] + 0.00884852 prot_G01678 [chloroplast] + 0.0266649 prot_G01705 [chloroplast] + 0.00342562 prot_P56779 [chloroplast] + 0.00150243 prot_P56781 [chloroplast] + 0.0025454 prot_P56782 [chloroplast] + 0.00239724 prot_P56790 [chloroplast] + 0.00163125 prot_P60129 [chloroplast] + 0.00139477 prot_P61839 [chloroplast] + 0.00161446 prot_P62095 [chloroplast] + 0.00152104 prot_P62100 [chloroplast] + 0.00138054 prot_P62109 [chloroplast] + 0.00172321 prot_P62113 [chloroplast] -> O2, oxygen [chloroplast] + 4 H+, proton [thylakoidLumen] + 2 Plastoquinol-9 [chloroplast]
   Genes: ATTaz_0_CG10250 and ATTaz_0_CG10360 and ATTaz_0_CG10560 and ATTaz_0_CG11080 and ATTaz_0_CG11200 and ATTaz_0_1G42060 and ATTaz_0_1G59500 and ATTaz_0_1G70150 and ATTaz_0_2G13910 and ATTaz_0_2G29660 and ATTaz_0_2G29860 and ATTaz_0_3G30370 and ATTaz_0_4G28460 and ATTaz_0_5G64940 and AtCg00070 and AtCg00080 and AtCg00220 and AtCg00300 and AtCg00550 and AtCg00560 and AtCg00570 and AtCg00580 and AtCg00690 and AtCg00700

633. photosystem II, EC 1.10.3.9
   2 H2O, water [chloroplast] + 4 H+, proton [chloroplast] + 4 Photon [chloroplast] + 2 Plastoquinone-9 [chloroplast] + 0.00847227 prot_G00279 [chloroplast] + 0.0043989 prot_G00287 [chloroplast] + 0.00585607 prot_G00307 [chloroplast] + 0.00411388 prot_G00566 [chloroplast] + 0.00354605 prot_G00567 [chloroplast] + 0.00863284 prot_G00585 [chloroplast] + 0.00334461 prot_G00915 [chloroplast] + 0.00747528 prot_G01159 [chloroplast] + 0.0106272 prot_G01304 [chloroplast] + 0.0170967 prot_G01589 [chloroplast] + 0.00340117 prot_G01626 [chloroplast] + 0.0118793 prot_G01643 [chloroplast] + 0.0266649 prot_G01705 [chloroplast] + 0.0114665 prot_G01724 [chloroplast] + 0.00342562 prot_P56779 [chloroplast] + 0.00150243 prot_P56781 [chloroplast] + 0.0025454 prot_P56782 [chloroplast] + 0.00239724 prot_P56790 [chloroplast] + 0.00163125 prot_P60129 [chloroplast] + 0.00139477 prot_P61839 [chloroplast] + 0.00161446 prot_P62095 [chloroplast] + 0.00152104 prot_P62100 [chloroplast] + 0.00138054 prot_P62109 [chloroplast] + 0.00172321 prot_P62113 [chloroplast] -> O2, oxygen [chloroplast] + 4 H+, proton [thylakoidLumen] + 2 Plastoquinol-9 [chloroplast]
   Genes: ATTaz_0_CG10310 and ATTaz_0_CG10360 and ATTaz_0_CG10700 and ATTaz_0_CG10710 and ATTaz_0_CG11200 and ATTaz_0_1G42060 and ATTaz_0_1G59500 and ATTaz_0_1G70150 and ATTaz_0_2G13910 and ATTaz_0_2G29660 and ATTaz_0_2G29860 and ATTaz_0_3G30370 and ATTaz_0_4G14310 and ATTaz_0_5G64940 and AtCg00070 and AtCg00080 and AtCg00220 and AtCg00300 and AtCg00550 and AtCg00560 and AtCg00570 and AtCg00580 and AtCg00690 and AtCg00700

634. photosystem II, EC 1.10.3.9
   2 H2O, water [chloroplast] + 4 H+, proton [chloroplast] + 4 Photon [chloroplast] + 2 Plastoquinone-9 [chloroplast] + 0.00847227 prot_G00279 [chloroplast] + 0.0043989 prot_G00287 [chloroplast] + 0.00585607 prot_G00307 [chloroplast] + 0.00411388 prot_G00566 [chloroplast] + 0.00354605 prot_G00567 [chloroplast] + 0.00863284 prot_G00585 [chloroplast] + 0.00334461 prot_G00915 [chloroplast] + 0.00747528 prot_G01159 [chloroplast] + 0.0106272 prot_G01304 [chloroplast] + 0.0170967 prot_G01604 [chloroplast] + 0.00340117 prot_G01624 [chloroplast] + 0.0118793 prot_G01643 [chloroplast] + 0.00884852 prot_G01678 [chloroplast] + 0.0266649 prot_G01705 [chloroplast] + 0.00342562 prot_P56779 [chloroplast] + 0.00150243 prot_P56781 [chloroplast] + 0.0025454 prot_P56782 [chloroplast] + 0.00239724 prot_P56790 [chloroplast] + 0.00163125 prot_P60129 [chloroplast] + 0.00139477 prot_P61839 [chloroplast] + 0.00161446 prot_P62095 [chloroplast] + 0.00152104 prot_P62100 [chloroplast] + 0.00138054 prot_P62109 [chloroplast] + 0.00172321 prot_P62113 [chloroplast] -> O2, oxygen [chloroplast] + 4 H+, proton [thylakoidLumen] + 2 Plastoquinol-9 [chloroplast]
   Genes: ATTaz_0_CG10250 and ATTaz_0_CG10360 and ATTaz_0_CG10570 and ATTaz_0_CG10850 and ATTaz_0_CG11200 and ATTaz_0_1G42060 and ATTaz_0_1G59500 and ATTaz_0_1G70150 and ATTaz_0_2G13910 and ATTaz_0_2G29660 and ATTaz_0_2G29860 and ATTaz_0_3G30370 and ATTaz_0_4G14310 and ATTaz_0_5G64940 and AtCg00070 and AtCg00080 and AtCg00220 and AtCg00300 and AtCg00550 and AtCg00560 and AtCg00570 and AtCg00580 and AtCg00690 and AtCg00700

635. photosystem II, EC 1.10.3.9
   2 H2O, water [chloroplast] + 4 H+, proton [chloroplast] + 4 Photon [chloroplast] + 2 Plastoquinone-9 [chloroplast] + 0.00847227 prot_G00279 [chloroplast] + 0.0043989 prot_G00287 [chloroplast] + 0.00585607 prot_G00307 [chloroplast] + 0.00411388 prot_G00566 [chloroplast] + 0.00354605 prot_G00567 [chloroplast] + 0.00863284 prot_G00585 [chloroplast] + 0.00334461 prot_G00915 [chloroplast] + 0.00747528 prot_G01159 [chloroplast] + 0.0106272 prot_G01304 [chloroplast] + 0.0170967 prot_G01597 [chloroplast] + 0.0118793 prot_G01643 [chloroplast] + 0.00340117 prot_G01676 [chloroplast] + 0.00884852 prot_G01678 [chloroplast] + 0.0266649 prot_G01705 [chloroplast] + 0.00342562 prot_P56779 [chloroplast] + 0.00150243 prot_P56781 [chloroplast] + 0.0025454 prot_P56782 [chloroplast] + 0.00239724 prot_P56790 [chloroplast] + 0.00163125 prot_P60129 [chloroplast] + 0.00139477 prot_P61839 [chloroplast] + 0.00161446 prot_P62095 [chloroplast] + 0.00152104 prot_P62100 [chloroplast] + 0.00138054 prot_P62109 [chloroplast] + 0.00172321 prot_P62113 [chloroplast] -> O2, oxygen [chloroplast] + 4 H+, proton [thylakoidLumen] + 2 Plastoquinol-9 [chloroplast]
   Genes: ATTaz_0_CG10250 and ATTaz_0_CG10360 and ATTaz_0_CG10560 and ATTaz_0_CG10860 and ATTaz_0_CG11200 and ATTaz_0_1G42060 and ATTaz_0_1G59500 and ATTaz_0_1G70150 and ATTaz_0_2G13910 and ATTaz_0_2G29660 and ATTaz_0_2G29860 and ATTaz_0_3G30370 and ATTaz_0_4G14310 and ATTaz_0_5G64940 and AtCg00070 and AtCg00080 and AtCg00220 and AtCg00300 and AtCg00550 and AtCg00560 and AtCg00570 and AtCg00580 and AtCg00690 and AtCg00700

636. photosystem II, EC 1.10.3.9
   2 H2O, water [chloroplast] + 4 H+, proton [chloroplast] + 4 Photon [chloroplast] + 2 Plastoquinone-9 [chloroplast] + 0.00847227 prot_G00279 [chloroplast] + 0.0043989 prot_G00287 [chloroplast] + 0.00585607 prot_G00307 [chloroplast] + 0.00411388 prot_G00566 [chloroplast] + 0.00354605 prot_G00567 [chloroplast] + 0.00863284 prot_G00585 [chloroplast] + 0.00334461 prot_G00915 [chloroplast] + 0.00747528 prot_G01159 [chloroplast] + 0.0106272 prot_G01304 [chloroplast] + 0.0170967 prot_G01589 [chloroplast] + 0.00340117 prot_G01626 [chloroplast] + 0.0118793 prot_G01643 [chloroplast] + 0.00884852 prot_G01678 [chloroplast] + 0.0266649 prot_G01705 [chloroplast] + 0.00342562 prot_P56779 [chloroplast] + 0.00150243 prot_P56781 [chloroplast] + 0.0025454 prot_P56782 [chloroplast] + 0.00239724 prot_P56790 [chloroplast] + 0.00163125 prot_P60129 [chloroplast] + 0.00139477 prot_P61839 [chloroplast] + 0.00161446 prot_P62095 [chloroplast] + 0.00152104 prot_P62100 [chloroplast] + 0.00138054 prot_P62109 [chloroplast] + 0.00172321 prot_P62113 [chloroplast] -> O2, oxygen [chloroplast] + 4 H+, proton [thylakoidLumen] + 2 Plastoquinol-9 [chloroplast]
   Genes: ATTaz_0_CG10250 and ATTaz_0_CG10360 and ATTaz_0_CG10700 and ATTaz_0_CG10710 and ATTaz_0_CG11200 and ATTaz_0_1G42060 and ATTaz_0_1G59500 and ATTaz_0_1G70150 and ATTaz_0_2G13910 and ATTaz_0_2G29660 and ATTaz_0_2G29860 and ATTaz_0_3G30370 and ATTaz_0_4G14310 and ATTaz_0_5G64940 and AtCg00070 and AtCg00080 and AtCg00220 and AtCg00300 and AtCg00550 and AtCg00560 and AtCg00570 and AtCg00580 and AtCg00690 and AtCg00700

637. photosystem II, EC 1.10.3.9
   2 H2O, water [chloroplast] + 4 H+, proton [chloroplast] + 4 Photon [chloroplast] + 2 Plastoquinone-9 [chloroplast] + 0.00847227 prot_G00279 [chloroplast] + 0.0043989 prot_G00287 [chloroplast] + 0.00585607 prot_G00307 [chloroplast] + 0.00411388 prot_G00566 [chloroplast] + 0.00354605 prot_G00567 [chloroplast] + 0.00863284 prot_G00585 [chloroplast] + 0.00334461 prot_G00915 [chloroplast] + 0.00747528 prot_G01159 [chloroplast] + 0.0106272 prot_G01304 [chloroplast] + 0.0170967 prot_G01589 [chloroplast] + 0.00340117 prot_G01624 [chloroplast] + 0.0118793 prot_G01643 [chloroplast] + 0.0266649 prot_G01705 [chloroplast] + 0.0114665 prot_G01724 [chloroplast] + 0.00342562 prot_P56779 [chloroplast] + 0.00150243 prot_P56781 [chloroplast] + 0.0025454 prot_P56782 [chloroplast] + 0.00239724 prot_P56790 [chloroplast] + 0.00163125 prot_P60129 [chloroplast] + 0.00139477 prot_P61839 [chloroplast] + 0.00161446 prot_P62095 [chloroplast] + 0.00152104 prot_P62100 [chloroplast] + 0.00138054 prot_P62109 [chloroplast] + 0.00172321 prot_P62113 [chloroplast] -> O2, oxygen [chloroplast] + 4 H+, proton [thylakoidLumen] + 2 Plastoquinol-9 [chloroplast]
   Genes: ATTaz_0_CG10310 and ATTaz_0_CG10360 and ATTaz_0_CG10570 and ATTaz_0_CG10700 and ATTaz_0_CG11200 and ATTaz_0_1G42060 and ATTaz_0_1G59500 and ATTaz_0_1G70150 and ATTaz_0_2G13910 and ATTaz_0_2G29660 and ATTaz_0_2G29860 and ATTaz_0_3G30370 and ATTaz_0_4G14310 and ATTaz_0_5G64940 and AtCg00070 and AtCg00080 and AtCg00220 and AtCg00300 and AtCg00550 and AtCg00560 and AtCg00570 and AtCg00580 and AtCg00690 and AtCg00700

638. photosystem II, EC 1.10.3.9
   2 H2O, water [chloroplast] + 4 H+, proton [chloroplast] + 4 Photon [chloroplast] + 2 Plastoquinone-9 [chloroplast] + 0.00847227 prot_G00279 [chloroplast] + 0.0043989 prot_G00287 [chloroplast] + 0.00585607 prot_G00307 [chloroplast] + 0.00411388 prot_G00566 [chloroplast] + 0.00354605 prot_G00567 [chloroplast] + 0.00863284 prot_G00585 [chloroplast] + 0.00334461 prot_G00915 [chloroplast] + 0.00747528 prot_G01159 [chloroplast] + 0.0106272 prot_G01304 [chloroplast] + 0.0170967 prot_G01597 [chloroplast] + 0.00340117 prot_G01626 [chloroplast] + 0.0118793 prot_G01643 [chloroplast] + 0.0266649 prot_G01705 [chloroplast] + 0.0114665 prot_G01724 [chloroplast] + 0.00342562 prot_P56779 [chloroplast] + 0.00150243 prot_P56781 [chloroplast] + 0.0025454 prot_P56782 [chloroplast] + 0.00239724 prot_P56790 [chloroplast] + 0.00163125 prot_P60129 [chloroplast] + 0.00139477 prot_P61839 [chloroplast] + 0.00161446 prot_P62095 [chloroplast] + 0.00152104 prot_P62100 [chloroplast] + 0.00138054 prot_P62109 [chloroplast] + 0.00172321 prot_P62113 [chloroplast] -> O2, oxygen [chloroplast] + 4 H+, proton [thylakoidLumen] + 2 Plastoquinol-9 [chloroplast]
   Genes: ATTaz_0_CG10310 and ATTaz_0_CG10360 and ATTaz_0_CG10560 and ATTaz_0_CG10710 and ATTaz_0_CG11200 and ATTaz_0_1G42060 and ATTaz_0_1G59500 and ATTaz_0_1G70150 and ATTaz_0_2G13910 and ATTaz_0_2G29660 and ATTaz_0_2G29860 and ATTaz_0_3G30370 and ATTaz_0_4G14310 and ATTaz_0_5G64940 and AtCg00070 and AtCg00080 and AtCg00220 and AtCg00300 and AtCg00550 and AtCg00560 and AtCg00570 and AtCg00580 and AtCg00690 and AtCg00700

639. photosystem II, EC 1.10.3.9
   2 H2O, water [chloroplast] + 4 H+, proton [chloroplast] + 4 Photon [chloroplast] + 2 Plastoquinone-9 [chloroplast] + 0.00847227 prot_G00279 [chloroplast] + 0.0043989 prot_G00287 [chloroplast] + 0.00585607 prot_G00307 [chloroplast] + 0.00411388 prot_G00566 [chloroplast] + 0.00354605 prot_G00567 [chloroplast] + 0.00863284 prot_G00585 [chloroplast] + 0.00334461 prot_G00915 [chloroplast] + 0.00747528 prot_G01159 [chloroplast] + 0.0106272 prot_G01304 [chloroplast] + 0.0170967 prot_G01589 [chloroplast] + 0.00340117 prot_G01624 [chloroplast] + 0.0118793 prot_G01643 [chloroplast] + 0.00884852 prot_G01678 [chloroplast] + 0.0266649 prot_G01705 [chloroplast] + 0.00342562 prot_P56779 [chloroplast] + 0.00150243 prot_P56781 [chloroplast] + 0.0025454 prot_P56782 [chloroplast] + 0.00239724 prot_P56790 [chloroplast] + 0.00163125 prot_P60129 [chloroplast] + 0.00139477 prot_P61839 [chloroplast] + 0.00161446 prot_P62095 [chloroplast] + 0.00152104 prot_P62100 [chloroplast] + 0.00138054 prot_P62109 [chloroplast] + 0.00172321 prot_P62113 [chloroplast] -> O2, oxygen [chloroplast] + 4 H+, proton [thylakoidLumen] + 2 Plastoquinol-9 [chloroplast]
   Genes: ATTaz_0_CG10250 and ATTaz_0_CG10360 and ATTaz_0_CG10570 and ATTaz_0_CG10700 and ATTaz_0_CG11200 and ATTaz_0_1G42060 and ATTaz_0_1G59500 and ATTaz_0_1G70150 and ATTaz_0_2G13910 and ATTaz_0_2G29660 and ATTaz_0_2G29860 and ATTaz_0_3G30370 and ATTaz_0_4G14310 and ATTaz_0_5G64940 and AtCg00070 and AtCg00080 and AtCg00220 and AtCg00300 and AtCg00550 and AtCg00560 and AtCg00570 and AtCg00580 and AtCg00690 and AtCg00700

640. photosystem II, EC 1.10.3.9
   2 H2O, water [chloroplast] + 4 H+, proton [chloroplast] + 4 Photon [chloroplast] + 2 Plastoquinone-9 [chloroplast] + 0.00847227 prot_G00279 [chloroplast] + 0.0043989 prot_G00287 [chloroplast] + 0.00585607 prot_G00307 [chloroplast] + 0.00411388 prot_G00566 [chloroplast] + 0.00354605 prot_G00567 [chloroplast] + 0.00863284 prot_G00585 [chloroplast] + 0.00334461 prot_G00915 [chloroplast] + 0.00747528 prot_G01159 [chloroplast] + 0.0106272 prot_G01304 [chloroplast] + 0.0170967 prot_G01597 [chloroplast] + 0.00340117 prot_G01626 [chloroplast] + 0.0118793 prot_G01643 [chloroplast] + 0.00884852 prot_G01678 [chloroplast] + 0.0266649 prot_G01705 [chloroplast] + 0.00342562 prot_P56779 [chloroplast] + 0.00150243 prot_P56781 [chloroplast] + 0.0025454 prot_P56782 [chloroplast] + 0.00239724 prot_P56790 [chloroplast] + 0.00163125 prot_P60129 [chloroplast] + 0.00139477 prot_P61839 [chloroplast] + 0.00161446 prot_P62095 [chloroplast] + 0.00152104 prot_P62100 [chloroplast] + 0.00138054 prot_P62109 [chloroplast] + 0.00172321 prot_P62113 [chloroplast] -> O2, oxygen [chloroplast] + 4 H+, proton [thylakoidLumen] + 2 Plastoquinol-9 [chloroplast]
   Genes: ATTaz_0_CG10250 and ATTaz_0_CG10360 and ATTaz_0_CG10560 and ATTaz_0_CG10710 and ATTaz_0_CG11200 and ATTaz_0_1G42060 and ATTaz_0_1G59500 and ATTaz_0_1G70150 and ATTaz_0_2G13910 and ATTaz_0_2G29660 and ATTaz_0_2G29860 and ATTaz_0_3G30370 and ATTaz_0_4G14310 and ATTaz_0_5G64940 and AtCg00070 and AtCg00080 and AtCg00220 and AtCg00300 and AtCg00550 and AtCg00560 and AtCg00570 and AtCg00580 and AtCg00690 and AtCg00700

641. photosystem II, EC 1.10.3.9
   2 H2O, water [chloroplast] + 4 H+, proton [chloroplast] + 4 Photon [chloroplast] + 2 Plastoquinone-9 [chloroplast] + 0.00847227 prot_G00279 [chloroplast] + 0.0043989 prot_G00287 [chloroplast] + 0.00585607 prot_G00307 [chloroplast] + 0.00411388 prot_G00566 [chloroplast] + 0.00354605 prot_G00567 [chloroplast] + 0.00863284 prot_G00585 [chloroplast] + 0.00334461 prot_G00915 [chloroplast] + 0.00747528 prot_G01159 [chloroplast] + 0.0106272 prot_G01304 [chloroplast] + 0.0170967 prot_G01597 [chloroplast] + 0.00340117 prot_G01624 [chloroplast] + 0.0118793 prot_G01643 [chloroplast] + 0.0266649 prot_G01705 [chloroplast] + 0.0114665 prot_G01724 [chloroplast] + 0.00342562 prot_P56779 [chloroplast] + 0.00150243 prot_P56781 [chloroplast] + 0.0025454 prot_P56782 [chloroplast] + 0.00239724 prot_P56790 [chloroplast] + 0.00163125 prot_P60129 [chloroplast] + 0.00139477 prot_P61839 [chloroplast] + 0.00161446 prot_P62095 [chloroplast] + 0.00152104 prot_P62100 [chloroplast] + 0.00138054 prot_P62109 [chloroplast] + 0.00172321 prot_P62113 [chloroplast] -> O2, oxygen [chloroplast] + 4 H+, proton [thylakoidLumen] + 2 Plastoquinol-9 [chloroplast]
   Genes: ATTaz_0_CG10310 and ATTaz_0_CG10360 and ATTaz_0_CG10560 and ATTaz_0_CG10570 and ATTaz_0_CG11200 and ATTaz_0_1G42060 and ATTaz_0_1G59500 and ATTaz_0_1G70150 and ATTaz_0_2G13910 and ATTaz_0_2G29660 and ATTaz_0_2G29860 and ATTaz_0_3G30370 and ATTaz_0_4G14310 and ATTaz_0_5G64940 and AtCg00070 and AtCg00080 and AtCg00220 and AtCg00300 and AtCg00550 and AtCg00560 and AtCg00570 and AtCg00580 and AtCg00690 and AtCg00700

642. photosystem II, EC 1.10.3.9
   2 H2O, water [chloroplast] + 4 H+, proton [chloroplast] + 4 Photon [chloroplast] + 2 Plastoquinone-9 [chloroplast] + 0.00847227 prot_G00279 [chloroplast] + 0.0043989 prot_G00287 [chloroplast] + 0.00585607 prot_G00307 [chloroplast] + 0.00411388 prot_G00566 [chloroplast] + 0.00354605 prot_G00567 [chloroplast] + 0.00863284 prot_G00585 [chloroplast] + 0.00334461 prot_G00915 [chloroplast] + 0.00747528 prot_G01159 [chloroplast] + 0.0106272 prot_G01304 [chloroplast] + 0.0170967 prot_G01597 [chloroplast] + 0.00340117 prot_G01624 [chloroplast] + 0.0118793 prot_G01643 [chloroplast] + 0.00884852 prot_G01678 [chloroplast] + 0.0266649 prot_G01705 [chloroplast] + 0.00342562 prot_P56779 [chloroplast] + 0.00150243 prot_P56781 [chloroplast] + 0.0025454 prot_P56782 [chloroplast] + 0.00239724 prot_P56790 [chloroplast] + 0.00163125 prot_P60129 [chloroplast] + 0.00139477 prot_P61839 [chloroplast] + 0.00161446 prot_P62095 [chloroplast] + 0.00152104 prot_P62100 [chloroplast] + 0.00138054 prot_P62109 [chloroplast] + 0.00172321 prot_P62113 [chloroplast] -> O2, oxygen [chloroplast] + 4 H+, proton [thylakoidLumen] + 2 Plastoquinol-9 [chloroplast]
   Genes: ATTaz_0_CG10250 and ATTaz_0_CG10360 and ATTaz_0_CG10560 and ATTaz_0_CG10570 and ATTaz_0_CG11200 and ATTaz_0_1G42060 and ATTaz_0_1G59500 and ATTaz_0_1G70150 and ATTaz_0_2G13910 and ATTaz_0_2G29660 and ATTaz_0_2G29860 and ATTaz_0_3G30370 and ATTaz_0_4G14310 and ATTaz_0_5G64940 and AtCg00070 and AtCg00080 and AtCg00220 and AtCg00300 and AtCg00550 and AtCg00560 and AtCg00570 and AtCg00580 and AtCg00690 and AtCg00700

643. photosystem II, EC 1.10.3.9
   2 H2O, water [chloroplast] + 4 H+, proton [chloroplast] + 4 Photon [chloroplast] + 2 Plastoquinone-9 [chloroplast] + 0.00847227 prot_G00279 [chloroplast] + 0.0043989 prot_G00287 [chloroplast] + 0.00585607 prot_G00307 [chloroplast] + 0.00411388 prot_G00566 [chloroplast] + 0.00354605 prot_G00567 [chloroplast] + 0.00863284 prot_G00585 [chloroplast] + 0.00334461 prot_G00915 [chloroplast] + 0.00721216 prot_G01119 [chloroplast] + 0.0106272 prot_G01304 [chloroplast] + 0.0118793 prot_G01643 [chloroplast] + 0.00340117 prot_G01683 [chloroplast] + 0.0266649 prot_G01705 [chloroplast] + 0.0170967 prot_G01706 [chloroplast] + 0.0114665 prot_G01724 [chloroplast] + 0.00342562 prot_P56779 [chloroplast] + 0.00150243 prot_P56781 [chloroplast] + 0.0025454 prot_P56782 [chloroplast] + 0.00239724 prot_P56790 [chloroplast] + 0.00163125 prot_P60129 [chloroplast] + 0.00139477 prot_P61839 [chloroplast] + 0.00161446 prot_P62095 [chloroplast] + 0.00152104 prot_P62100 [chloroplast] + 0.00138054 prot_P62109 [chloroplast] + 0.00172321 prot_P62113 [chloroplast] -> O2, oxygen [chloroplast] + 4 H+, proton [thylakoidLumen] + 2 Plastoquinol-9 [chloroplast]
   Genes: ATTaz_0_CG10310 and ATTaz_0_CG10360 and ATTaz_0_CG10990 and ATTaz_0_CG11000 and ATTaz_0_CG11200 and ATTaz_0_1G42060 and ATTaz_0_1G59500 and ATTaz_0_1G70150 and ATTaz_0_2G13910 and ATTaz_0_2G29660 and ATTaz_0_2G29860 and ATTaz_0_3G30370 and ATTaz_0_4G28460 and ATTaz_0_5G64940 and AtCg00070 and AtCg00080 and AtCg00220 and AtCg00300 and AtCg00550 and AtCg00560 and AtCg00570 and AtCg00580 and AtCg00690 and AtCg00700

644. photosystem II, EC 1.10.3.9
   2 H2O, water [chloroplast] + 4 H+, proton [chloroplast] + 4 Photon [chloroplast] + 2 Plastoquinone-9 [chloroplast] + 0.00847227 prot_G00279 [chloroplast] + 0.0043989 prot_G00287 [chloroplast] + 0.00585607 prot_G00307 [chloroplast] + 0.00411388 prot_G00566 [chloroplast] + 0.00354605 prot_G00567 [chloroplast] + 0.00863284 prot_G00585 [chloroplast] + 0.00334461 prot_G00915 [chloroplast] + 0.00721216 prot_G01119 [chloroplast] + 0.0106272 prot_G01304 [chloroplast] + 0.0170967 prot_G01604 [chloroplast] + 0.00340117 prot_G01626 [chloroplast] + 0.0118793 prot_G01643 [chloroplast] + 0.0266649 prot_G01705 [chloroplast] + 0.0114665 prot_G01724 [chloroplast] + 0.00342562 prot_P56779 [chloroplast] + 0.00150243 prot_P56781 [chloroplast] + 0.0025454 prot_P56782 [chloroplast] + 0.00239724 prot_P56790 [chloroplast] + 0.00163125 prot_P60129 [chloroplast] + 0.00139477 prot_P61839 [chloroplast] + 0.00161446 prot_P62095 [chloroplast] + 0.00152104 prot_P62100 [chloroplast] + 0.00138054 prot_P62109 [chloroplast] + 0.00172321 prot_P62113 [chloroplast] -> O2, oxygen [chloroplast] + 4 H+, proton [thylakoidLumen] + 2 Plastoquinol-9 [chloroplast]
   Genes: ATTaz_0_CG10310 and ATTaz_0_CG10360 and ATTaz_0_CG10710 and ATTaz_0_CG10850 and ATTaz_0_CG11200 and ATTaz_0_1G42060 and ATTaz_0_1G59500 and ATTaz_0_1G70150 and ATTaz_0_2G13910 and ATTaz_0_2G29660 and ATTaz_0_2G29860 and ATTaz_0_3G30370 and ATTaz_0_4G28460 and ATTaz_0_5G64940 and AtCg00070 and AtCg00080 and AtCg00220 and AtCg00300 and AtCg00550 and AtCg00560 and AtCg00570 and AtCg00580 and AtCg00690 and AtCg00700

645. photosystem II, EC 1.10.3.9
   2 H2O, water [chloroplast] + 4 H+, proton [chloroplast] + 4 Photon [chloroplast] + 2 Plastoquinone-9 [chloroplast] + 0.00847227 prot_G00279 [chloroplast] + 0.0043989 prot_G00287 [chloroplast] + 0.00585607 prot_G00307 [chloroplast] + 0.00411388 prot_G00566 [chloroplast] + 0.00354605 prot_G00567 [chloroplast] + 0.00863284 prot_G00585 [chloroplast] + 0.00334461 prot_G00915 [chloroplast] + 0.00747528 prot_G01159 [chloroplast] + 0.0106272 prot_G01304 [chloroplast] + 0.00340117 prot_G01583 [chloroplast] + 0.011025 prot_G01648 [chloroplast] + 0.0266649 prot_G01705 [chloroplast] + 0.0170967 prot_G01706 [chloroplast] + 0.0114665 prot_G01724 [chloroplast] + 0.00342562 prot_P56779 [chloroplast] + 0.00150243 prot_P56781 [chloroplast] + 0.0025454 prot_P56782 [chloroplast] + 0.00239724 prot_P56790 [chloroplast] + 0.00163125 prot_P60129 [chloroplast] + 0.00139477 prot_P61839 [chloroplast] + 0.00161446 prot_P62095 [chloroplast] + 0.00152104 prot_P62100 [chloroplast] + 0.00138054 prot_P62109 [chloroplast] + 0.00172321 prot_P62113 [chloroplast] -> O2, oxygen [chloroplast] + 4 H+, proton [thylakoidLumen] + 2 Plastoquinol-9 [chloroplast]
   Genes: ATTaz_0_CG10190 and ATTaz_0_CG10310 and ATTaz_0_CG10360 and ATTaz_0_CG10990 and ATTaz_0_CG11080 and ATTaz_0_1G42060 and ATTaz_0_1G59500 and ATTaz_0_1G70150 and ATTaz_0_2G13910 and ATTaz_0_2G29660 and ATTaz_0_2G29860 and ATTaz_0_3G30370 and ATTaz_0_4G14310 and ATTaz_0_5G64940 and AtCg00070 and AtCg00080 and AtCg00220 and AtCg00300 and AtCg00550 and AtCg00560 and AtCg00570 and AtCg00580 and AtCg00690 and AtCg00700

646. photosystem II, EC 1.10.3.9
   2 H2O, water [chloroplast] + 4 H+, proton [chloroplast] + 4 Photon [chloroplast] + 2 Plastoquinone-9 [chloroplast] + 0.00847227 prot_G00279 [chloroplast] + 0.0043989 prot_G00287 [chloroplast] + 0.00585607 prot_G00307 [chloroplast] + 0.00411388 prot_G00566 [chloroplast] + 0.00354605 prot_G00567 [chloroplast] + 0.00863284 prot_G00585 [chloroplast] + 0.00334461 prot_G00915 [chloroplast] + 0.00747528 prot_G01159 [chloroplast] + 0.0106272 prot_G01304 [chloroplast] + 0.00340117 prot_G01583 [chloroplast] + 0.011025 prot_G01648 [chloroplast] + 0.00884852 prot_G01678 [chloroplast] + 0.0266649 prot_G01705 [chloroplast] + 0.0170967 prot_G01706 [chloroplast] + 0.00342562 prot_P56779 [chloroplast] + 0.00150243 prot_P56781 [chloroplast] + 0.0025454 prot_P56782 [chloroplast] + 0.00239724 prot_P56790 [chloroplast] + 0.00163125 prot_P60129 [chloroplast] + 0.00139477 prot_P61839 [chloroplast] + 0.00161446 prot_P62095 [chloroplast] + 0.00152104 prot_P62100 [chloroplast] + 0.00138054 prot_P62109 [chloroplast] + 0.00172321 prot_P62113 [chloroplast] -> O2, oxygen [chloroplast] + 4 H+, proton [thylakoidLumen] + 2 Plastoquinol-9 [chloroplast]
   Genes: ATTaz_0_CG10190 and ATTaz_0_CG10250 and ATTaz_0_CG10360 and ATTaz_0_CG10990 and ATTaz_0_CG11080 and ATTaz_0_1G42060 and ATTaz_0_1G59500 and ATTaz_0_1G70150 and ATTaz_0_2G13910 and ATTaz_0_2G29660 and ATTaz_0_2G29860 and ATTaz_0_3G30370 and ATTaz_0_4G14310 and ATTaz_0_5G64940 and AtCg00070 and AtCg00080 and AtCg00220 and AtCg00300 and AtCg00550 and AtCg00560 and AtCg00570 and AtCg00580 and AtCg00690 and AtCg00700

647. photosystem II, EC 1.10.3.9
   2 H2O, water [chloroplast] + 4 H+, proton [chloroplast] + 4 Photon [chloroplast] + 2 Plastoquinone-9 [chloroplast] + 0.00847227 prot_G00279 [chloroplast] + 0.0043989 prot_G00287 [chloroplast] + 0.00585607 prot_G00307 [chloroplast] + 0.00411388 prot_G00566 [chloroplast] + 0.00354605 prot_G00567 [chloroplast] + 0.00863284 prot_G00585 [chloroplast] + 0.00334461 prot_G00915 [chloroplast] + 0.00747528 prot_G01159 [chloroplast] + 0.0106272 prot_G01304 [chloroplast] + 0.011025 prot_G01648 [chloroplast] + 0.00340117 prot_G01683 [chloroplast] + 0.0266649 prot_G01705 [chloroplast] + 0.0170967 prot_G01706 [chloroplast] + 0.0114665 prot_G01724 [chloroplast] + 0.00342562 prot_P56779 [chloroplast] + 0.00150243 prot_P56781 [chloroplast] + 0.0025454 prot_P56782 [chloroplast] + 0.00239724 prot_P56790 [chloroplast] + 0.00163125 prot_P60129 [chloroplast] + 0.00139477 prot_P61839 [chloroplast] + 0.00161446 prot_P62095 [chloroplast] + 0.00152104 prot_P62100 [chloroplast] + 0.00138054 prot_P62109 [chloroplast] + 0.00172321 prot_P62113 [chloroplast] -> O2, oxygen [chloroplast] + 4 H+, proton [thylakoidLumen] + 2 Plastoquinol-9 [chloroplast]
   Genes: ATTaz_0_CG10190 and ATTaz_0_CG10310 and ATTaz_0_CG10360 and ATTaz_0_CG10990 and ATTaz_0_CG11000 and ATTaz_0_1G42060 and ATTaz_0_1G59500 and ATTaz_0_1G70150 and ATTaz_0_2G13910 and ATTaz_0_2G29660 and ATTaz_0_2G29860 and ATTaz_0_3G30370 and ATTaz_0_4G14310 and ATTaz_0_5G64940 and AtCg00070 and AtCg00080 and AtCg00220 and AtCg00300 and AtCg00550 and AtCg00560 and AtCg00570 and AtCg00580 and AtCg00690 and AtCg00700

648. photosystem II, EC 1.10.3.9
   2 H2O, water [chloroplast] + 4 H+, proton [chloroplast] + 4 Photon [chloroplast] + 2 Plastoquinone-9 [chloroplast] + 0.00847227 prot_G00279 [chloroplast] + 0.0043989 prot_G00287 [chloroplast] + 0.00585607 prot_G00307 [chloroplast] + 0.00411388 prot_G00566 [chloroplast] + 0.00354605 prot_G00567 [chloroplast] + 0.00863284 prot_G00585 [chloroplast] + 0.00334461 prot_G00915 [chloroplast] + 0.00747528 prot_G01159 [chloroplast] + 0.0106272 prot_G01304 [chloroplast] + 0.00340117 prot_G01583 [chloroplast] + 0.0118793 prot_G01703 [chloroplast] + 0.0266649 prot_G01705 [chloroplast] + 0.0170967 prot_G01706 [chloroplast] + 0.0114665 prot_G01724 [chloroplast] + 0.00342562 prot_P56779 [chloroplast] + 0.00150243 prot_P56781 [chloroplast] + 0.0025454 prot_P56782 [chloroplast] + 0.00239724 prot_P56790 [chloroplast] + 0.00163125 prot_P60129 [chloroplast] + 0.00139477 prot_P61839 [chloroplast] + 0.00161446 prot_P62095 [chloroplast] + 0.00152104 prot_P62100 [chloroplast] + 0.00138054 prot_P62109 [chloroplast] + 0.00172321 prot_P62113 [chloroplast] -> O2, oxygen [chloroplast] + 4 H+, proton [thylakoidLumen] + 2 Plastoquinol-9 [chloroplast]
   Genes: ATTaz_0_CG10110 and ATTaz_0_CG10310 and ATTaz_0_CG10360 and ATTaz_0_CG10990 and ATTaz_0_CG11080 and ATTaz_0_1G42060 and ATTaz_0_1G59500 and ATTaz_0_1G70150 and ATTaz_0_2G13910 and ATTaz_0_2G29660 and ATTaz_0_2G29860 and ATTaz_0_3G30370 and ATTaz_0_4G14310 and ATTaz_0_5G64940 and AtCg00070 and AtCg00080 and AtCg00220 and AtCg00300 and AtCg00550 and AtCg00560 and AtCg00570 and AtCg00580 and AtCg00690 and AtCg00700

649. photosystem II, EC 1.10.3.9
   2 H2O, water [chloroplast] + 4 H+, proton [chloroplast] + 4 Photon [chloroplast] + 2 Plastoquinone-9 [chloroplast] + 0.00847227 prot_G00279 [chloroplast] + 0.0043989 prot_G00287 [chloroplast] + 0.00585607 prot_G00307 [chloroplast] + 0.00411388 prot_G00566 [chloroplast] + 0.00354605 prot_G00567 [chloroplast] + 0.00863284 prot_G00585 [chloroplast] + 0.00334461 prot_G00915 [chloroplast] + 0.00747528 prot_G01159 [chloroplast] + 0.0106272 prot_G01304 [chloroplast] + 0.00340117 prot_G01583 [chloroplast] + 0.0170967 prot_G01604 [chloroplast] + 0.011025 prot_G01648 [chloroplast] + 0.0266649 prot_G01705 [chloroplast] + 0.0114665 prot_G01724 [chloroplast] + 0.00342562 prot_P56779 [chloroplast] + 0.00150243 prot_P56781 [chloroplast] + 0.0025454 prot_P56782 [chloroplast] + 0.00239724 prot_P56790 [chloroplast] + 0.00163125 prot_P60129 [chloroplast] + 0.00139477 prot_P61839 [chloroplast] + 0.00161446 prot_P62095 [chloroplast] + 0.00152104 prot_P62100 [chloroplast] + 0.00138054 prot_P62109 [chloroplast] + 0.00172321 prot_P62113 [chloroplast] -> O2, oxygen [chloroplast] + 4 H+, proton [thylakoidLumen] + 2 Plastoquinol-9 [chloroplast]
   Genes: ATTaz_0_CG10190 and ATTaz_0_CG10310 and ATTaz_0_CG10360 and ATTaz_0_CG10850 and ATTaz_0_CG11080 and ATTaz_0_1G42060 and ATTaz_0_1G59500 and ATTaz_0_1G70150 and ATTaz_0_2G13910 and ATTaz_0_2G29660 and ATTaz_0_2G29860 and ATTaz_0_3G30370 and ATTaz_0_4G14310 and ATTaz_0_5G64940 and AtCg00070 and AtCg00080 and AtCg00220 and AtCg00300 and AtCg00550 and AtCg00560 and AtCg00570 and AtCg00580 and AtCg00690 and AtCg00700